# Biosynthesis of secondary metabolites - Geomonas paludis (part 2 of 2)
KEGG pathway gpl01110
Organism: Geomonas paludis (Prokaryotes > Bacteria > Thermodesulfobacteriota > Geomonas)
Genes are placed on KEGG's reference pathway by orthology. The organism may not use every step.

Further reactions
  trans,trans-Farnesyl diphosphate <=> all-trans-Octaprenyl diphosphate. trans,trans-Farnesyl diphosphate + 5 Isopentenyl diphosphate <=> all-trans-Octaprenyl diphosphate + 5 Diphosphate (R09248, EC 2.5.1.90). Catalysed by octaprenyl-diphosphate synthase: M1B72_03575.
  S-Farnesyl protein <=> Protein C-terminal S-farnesyl-L-cysteine. S-Farnesyl protein + H2O <=> Protein C-terminal S-farnesyl-L-cysteine + Peptide (R09845, EC 3.4.24.84). Catalysed by STE24 endopeptidase: M1B72_18865.
  Acyl-carrier protein + Malonyl-CoA <=> Malonyl-[acyl-carrier protein]. Malonyl-CoA + Acyl-carrier protein <=> CoA + Malonyl-[acyl-carrier protein] (R01626, EC 2.3.1.39). Catalysed by [acyl-carrier-protein] S-malonyltransferase: fabD (M1B72_15650).
  Acetyl-CoA <=> Malonyl-CoA. ATP + Acetyl-CoA + HCO3- <=> ADP + Orthophosphate + Malonyl-CoA (R00742, EC 6.4.1.2). Catalysed by acetyl-CoA carboxylase, biotin carboxylase subunit: accC (M1B72_07700); acetyl-CoA carboxylase carboxyl transferase subunit alpha: M1B72_15585; acetyl-CoA carboxylase carboxyl transferase subunit beta: accD (M1B72_16960); acetyl-CoA carboxylase biotin carboxyl carrier protein: accB (M1B72_07695).
  Acetate <=> Acetyl-CoA. ATP + Acetate + CoA <=> AMP + Diphosphate + Acetyl-CoA (R00235, EC 6.2.1.1). Catalysed by acetyl-CoA synthetase: M1B72_05085.
  Propanoyl-CoA + Acetyl-CoA <=> 2-Methylacetoacetyl-CoA. Propanoyl-CoA + Acetyl-CoA <=> CoA + 2-Methylacetoacetyl-CoA (R00927, EC 2.3.1.16). Catalysed by acetyl-CoA acyltransferase: M1B72_11135.
  Malonyl-CoA <=> Dodecanoyl-[acyl-carrier protein]. Malonyl-CoA + Acetyl-CoA <=> Dodecanoyl-[acyl-carrier protein] (R11671). Catalysed by 3-oxoacyl-[acyl-carrier protein] reductase: fabG (M1B72_15645), fabG (M1B72_21805); enoyl-[acyl-carrier protein] reductase I: M1B72_14260; [acyl-carrier-protein] S-malonyltransferase: fabD.
  L-Aspartate <=> Oxaloacetate. L-Aspartate + 2-Oxoglutarate <=> Oxaloacetate + L-Glutamate (R00355, EC 2.6.1.1). Catalysed by aspartate aminotransferase: M1B72_16620.
  Oxaloacetate <=> Phosphoenolpyruvate. ATP + Oxaloacetate <=> ADP + Phosphoenolpyruvate + CO2 (R00341, EC 4.1.1.49). Catalysed by phosphoenolpyruvate carboxykinase (ATP): pckA (M1B72_18010).
  Pyruvate <=> Phosphoenolpyruvate. ATP + Pyruvate <=> ADP + Phosphoenolpyruvate (R00200, EC 2.7.1.40). Catalysed by pyruvate kinase: pyk (M1B72_16260).
  Pyruvate <=> Acetyl-CoA. Pyruvate + CoA + NAD+ <=> Acetyl-CoA + CO2 + NADH + H+ (R00209, EC 1.2.1.104). Catalysed by pyruvate dehydrogenase E1 component subunit alpha: pdhA (M1B72_10395), pdhA (M1B72_19445); pyruvate dehydrogenase E1 component subunit beta: M1B72_10415, M1B72_19440; dihydrolipoyl dehydrogenase: lpdA; pyruvate dehydrogenase E2 component (dihydrolipoyllysine-residue acetyltransferase): M1B72_10420, M1B72_19435.
  Pyruvate <=> Acetyl-CoA. 2 Reduced ferredoxin + Acetyl-CoA + CO2 + 2 H+ <=> 2 Oxidized ferredoxin + Pyruvate + CoA (R01196, EC 1.2.7.1, 1.2.7.11). Catalysed by pyruvate ferredoxin oxidoreductase alpha subunit: M1B72_17805; pyruvate ferredoxin oxidoreductase beta subunit: M1B72_17800; 2-oxoglutarate/2-oxoacid ferredoxin oxidoreductase subunit alpha: M1B72_14665, M1B72_15550; 2-oxoglutarate/2-oxoacid ferredoxin oxidoreductase subunit beta: M1B72_14660, M1B72_15545; pyruvate-ferredoxin/flavodoxin oxidoreductase: nifJ (M1B72_00320), nifJ (M1B72_16325), nifJ (M1B72_21315).
  Oxaloacetate <=> Phosphoenolpyruvate. GTP + Oxaloacetate <=> GDP + Phosphoenolpyruvate + CO2 (R00431, EC 4.1.1.32). Catalysed by phosphoenolpyruvate carboxykinase (GTP): M1B72_18005.
  Oxaloacetate <=> Phosphoenolpyruvate. ITP + Oxaloacetate <=> IDP + Phosphoenolpyruvate + CO2 (R00726, EC 4.1.1.32). Catalysed by phosphoenolpyruvate carboxykinase (GTP): M1B72_18005.
  4-Coumarate <=> 4-Hydroxystyrene. 4-Coumarate <=> 4-Hydroxystyrene + CO2 (R02952, EC 4.1.1.102). Catalysed by flavin prenyltransferase: M1B72_20785.
  Sinapyl alcohol <=> Syringyl lignin (R03919, EC 1.11.1.21). Catalysed by catalase-peroxidase: katG (M1B72_14500).
  L-Tyrosine <=> 3-(4-Hydroxyphenyl)pyruvate. L-Tyrosine + 2-Oxoglutarate <=> 3-(4-Hydroxyphenyl)pyruvate + L-Glutamate (R00734, EC 2.6.1.1, 2.6.1.9). Catalysed by histidinol-phosphate aminotransferase: hisC; aspartate aminotransferase: M1B72_16620.
  Coniferyl alcohol <=> Guaiacyl lignin (R02596, EC 1.11.1.21). Catalysed by catalase-peroxidase: katG.
  4-Coumaryl alcohol <=> p-Hydroxyphenyl lignin (R04007, EC 1.11.1.21). Catalysed by catalase-peroxidase: katG.
  Dimethylallyl diphosphate <=> tRNA containing 6-isopentenyladenosine. Dimethylallyl diphosphate + tRNA adenine <=> Diphosphate + tRNA containing 6-isopentenyladenosine (R01122, EC 2.5.1.75). Catalysed by tRNA dimethylallyltransferase: miaA (M1B72_08120), miaA (M1B72_17480).
  Dimethylallyl diphosphate <=> 1-Hydroxy-2-methyl-2-butenyl 4-diphosphate. Dimethylallyl diphosphate + 2 Oxidized ferredoxin + H2O <=> 1-Hydroxy-2-methyl-2-butenyl 4-diphosphate + 2 Reduced ferredoxin + 2 H+ (R08210, EC 1.17.7.4). Catalysed by 4-hydroxy-3-methylbut-2-en-1-yl diphosphate reductase: ispH.
  Chorismate <=> 3-[(1-Carboxyvinyl)oxy]benzoate. Chorismate <=> 3-[(1-Carboxyvinyl)oxy]benzoate + H2O (R10666, EC 4.2.1.151). Catalysed by chorismate dehydratase: M1B72_07710.
  3-[(1-Carboxyvinyl)oxy]benzoate <=> 6-Amino-6-deoxyfutalosine. S-Adenosyl-L-methionine + 3-[(1-Carboxyvinyl)oxy]benzoate + H2O <=> 6-Amino-6-deoxyfutalosine + L-Methionine + HCO3- (R10667, EC 2.5.1.120). Catalysed by aminodeoxyfutalosine synthase: mqnE (M1B72_20780).
  Dehypoxanthine futalosine <=> Cyclic dehypoxanthine futalosine. Dehypoxanthine futalosine + S-Adenosyl-L-methionine <=> Cyclic dehypoxanthine futalosine + 5'-Deoxyadenosine + L-Methionine (R08588, EC 1.21.98.1). Catalysed by cyclic dehypoxanthinyl futalosine synthase: mqnC (M1B72_20775).
  Cyclic dehypoxanthine futalosine <=> 1,4-Dihydroxy-6-naphthoate. Cyclic dehypoxanthine futalosine <=> 1,4-Dihydroxy-6-naphthoate + Glycerone (R08589, EC 4.1.99.29). Catalysed by 5,8-dihydroxy-2-naphthoate synthase: M1B72_18690.
  Menaquinone <=> Menaquinol. Menaquinone + H+ + NADH <=> Menaquinol + NAD+ (R02964, EC 1.6.5.2). Catalysed by NAD(P)H dehydrogenase (quinone): M1B72_06885.
  6-Amino-6-deoxyfutalosine <=> Futalosine. 6-Amino-6-deoxyfutalosine + H2O <=> Futalosine + Ammonia (R10695, EC 3.5.4.40). Catalysed by aminodeoxyfutalosine deaminase: M1B72_15240.
  Futalosine <=> Dehypoxanthine futalosine. Futalosine + H2O <=> Dehypoxanthine futalosine + Hypoxanthine (R08587, EC 3.2.2.26). Catalysed by futalosine hydrolase: mqnB (M1B72_18695).
  Phylloquinol <=> Phylloquinone. Phylloquinone + NADH + H+ <=> Phylloquinol + NAD+ (R03816, EC 1.6.5.2). Catalysed by NAD(P)H dehydrogenase (quinone): M1B72_06885.
  2-Oxoglutarate <=> Succinyl-CoA. 2 Reduced ferredoxin + Succinyl-CoA + CO2 + 2 H+ <=> 2 Oxidized ferredoxin + 2-Oxoglutarate + CoA (R01197, EC 1.2.7.11, 1.2.7.3). Catalysed by 2-oxoglutarate/2-oxoacid ferredoxin oxidoreductase subunit alpha: M1B72_14665, M1B72_15550; 2-oxoglutarate/2-oxoacid ferredoxin oxidoreductase subunit beta: M1B72_14660, M1B72_15545; 2-oxoglutarate ferredoxin oxidoreductase subunit delta: M1B72_14670, M1B72_15555; 2-oxoglutarate ferredoxin oxidoreductase subunit gamma: M1B72_14655, M1B72_15540.
  2-Oxoglutarate <=> Succinyl-CoA. 2-Oxoglutarate + CoA + NAD+ <=> Succinyl-CoA + CO2 + NADH + H+ (R08549, EC 1.2.1.105). Catalysed by 2-oxoglutarate dehydrogenase E1 component: M1B72_18150; dihydrolipoyl dehydrogenase: lpdA; 2-oxoglutarate dehydrogenase E2 component (dihydrolipoamide succinyltransferase): odhB (M1B72_18145).
  L-Glutamate <=> 2-Oxoglutarate. 2 L-Glutamate + NADP+ <=> L-Glutamine + 2-Oxoglutarate + NADPH + H+ (R00114, EC 1.4.1.13). Catalysed by glutamate synthase (NADPH) large chain: gltB (M1B72_14475); glutamate synthase (NADPH) small chain: gltA (M1B72_00045), M1B72_14480.
  L-Glutamate <=> L-Glutamyl 5-phosphate. ATP + L-Glutamate <=> ADP + L-Glutamyl 5-phosphate (R00239, EC 2.7.2.11). Catalysed by glutamate 5-kinase: proB (M1B72_01700).
  L-Glutamate <=> N-Acetyl-L-glutamate. Acetyl-CoA + L-Glutamate <=> CoA + N-Acetyl-L-glutamate (R00259, EC 2.3.1.1). Catalysed by amino-acid N-acetyltransferase: M1B72_12255; glutamate N-acetyltransferase / amino-acid N-acetyltransferase: argJ (M1B72_07535).
  N-Acetyl-L-glutamate <=> N-Acetyl-L-glutamate 5-phosphate. ATP + N-Acetyl-L-glutamate <=> ADP + N-Acetyl-L-glutamate 5-phosphate (R02649, EC 2.7.2.8). Catalysed by acetylglutamate kinase: argB (M1B72_02415).
  Uroporphyrinogen I <=> Coproporphyrinogen I. Uroporphyrinogen I <=> Coproporphyrinogen I + 4 CO2 (R04972, EC 4.1.1.37). Catalysed by uroporphyrinogen decarboxylase: hemE.
  Coproporphyrinogen III <=> Coproporphyrin III. Coproporphyrinogen III + 3 Oxygen <=> Coproporphyrin III + 3 Hydrogen peroxide (R04178, EC 1.3.3.15). Catalysed by protoporphyrinogen/coproporphyrinogen III oxidase: M1B72_21370.
  13(1)-Oxo-magnesium-protoporphyrin IX 13-monomethyl ester <=> Divinylprotochlorophyllide. 13(1)-Oxo-magnesium-protoporphyrin IX 13-monomethyl ester + S-Adenosyl-L-methionine <=> Divinylprotochlorophyllide + 5'-Deoxyadenosine + L-Methionine (R06270, EC 1.21.98.3). Catalysed by anaerobic magnesium-protoporphyrin IX monomethyl ester cyclase: M1B72_03170, M1B72_03175, M1B72_03235.
  13(1)-Hydroxy-magnesium-protoporphyrin IX 13-monomethyl ester <=> 13(1)-Oxo-magnesium-protoporphyrin IX 13-monomethyl ester. 13(1)-Hydroxy-magnesium-protoporphyrin IX 13-monomethyl ester + S-Adenosyl-L-methionine <=> 13(1)-Oxo-magnesium-protoporphyrin IX 13-monomethyl ester + 5'-Deoxyadenosine + L-Methionine (R06269, EC 1.21.98.3). Catalysed by anaerobic magnesium-protoporphyrin IX monomethyl ester cyclase: M1B72_03170, M1B72_03175, M1B72_03235.
  Magnesium protoporphyrin monomethyl ester <=> 13(1)-Hydroxy-magnesium-protoporphyrin IX 13-monomethyl ester. Magnesium protoporphyrin monomethyl ester + S-Adenosyl-L-methionine + H2O <=> 13(1)-Hydroxy-magnesium-protoporphyrin IX 13-monomethyl ester + 5'-Deoxyadenosine + L-Methionine (R06268, EC 1.21.98.3). Catalysed by anaerobic magnesium-protoporphyrin IX monomethyl ester cyclase: M1B72_03170, M1B72_03175, M1B72_03235.
  Heme <=> Heme O. Heme + H2O + trans,trans-Farnesyl diphosphate <=> Heme O + Diphosphate (R07411, EC 2.5.1.141). Catalysed by heme o synthase: M1B72_22140.
  3-Phospho-D-glycerate <=> 3-Phospho-D-glyceroyl phosphate. ATP + 3-Phospho-D-glycerate <=> ADP + 3-Phospho-D-glyceroyl phosphate (R01512, EC 2.7.2.3). Catalysed by phosphoglycerate kinase: pgk (M1B72_09990).
  3-Phospho-D-glycerate <=> 3-Phosphonooxypyruvate. 3-Phospho-D-glycerate + NAD+ <=> 3-Phosphonooxypyruvate + NADH + H+ (R01513, EC 1.1.1.95). Catalysed by D-3-phosphoglycerate dehydrogenase / 2-oxoglutarate reductase: serA (M1B72_12075).
  L-Serine <=> Pyruvate. L-Serine <=> Pyruvate + Ammonia (R00220, EC 4.3.1.19). Catalysed by threonine dehydratase: ilvA (M1B72_02160).
  L-Cystathionine <=> L-Homocysteine. L-Cystathionine + H2O <=> L-Homocysteine + Ammonia + Pyruvate (R01286, EC 4.4.1.13). Catalysed by cysteine-S-conjugate beta-lyase: M1B72_10605, M1B72_10610; cysteine-S-conjugate beta-lyase: M1B72_22055.
  L-Homocysteine <=> L-Methionine. 5-Methyltetrahydrofolate + L-Homocysteine <=> Tetrahydrofolate + L-Methionine (R00946, EC 2.1.1.13). Catalysed by 5-methyltetrahydrofolate--homocysteine methyltransferase: M1B72_20565; methionine synthase / methylenetetrahydrofolate reductase (NADH): M1B72_18620.
  2-(2'-Methylthio)ethylmalic acid <=> 3-(2'-Methylthio)ethylmalic acid (R08620, EC 4.2.1.170). Catalysed by 3-isopropylmalate/(R)-2-methylmalate dehydratase large subunit: M1B72_13905.
  2-Oxo-5-methylthiopentanoic acid <=> Homomethionine. 2-Oxo-5-methylthiopentanoic acid + L-Amino acid <=> Homomethionine + 2-Oxo acid (R08622, EC 2.6.1.-). Catalysed by branched-chain amino acid aminotransferase: M1B72_18845.
  L-Homocysteine <=> L-Methionine. 5-Methyltetrahydropteroyltri-L-glutamate + L-Homocysteine <=> Tetrahydropteroyltri-L-glutamate + L-Methionine (R04405, EC 2.1.1.14). Catalysed by 5-methyltetrahydropteroyltriglutamate--homocysteine methyltransferase: metE (M1B72_14395).
  D-Glycerate <=> 2-Phospho-D-glycerate. D-Glycerate + ATP <=> 2-Phospho-D-glycerate + ADP (R08572, EC 2.7.1.165). Catalysed by glycerate 2-kinase: M1B72_02525.
  2-Phospho-D-glycerate <=> Phosphoenolpyruvate. 2-Phospho-D-glycerate <=> Phosphoenolpyruvate + H2O (R00658, EC 4.2.1.11). Catalysed by enolase 1/2/3: eno (M1B72_17395).
  2-Phospho-D-glycerate <=> 3-Phospho-D-glycerate (R01518, EC 5.4.2.11, 5.4.2.12). Catalysed by 2,3-bisphosphoglycerate-dependent phosphoglycerate mutase: gpmA (M1B72_03035); 2,3-bisphosphoglycerate-independent phosphoglycerate mutase: gpmI (M1B72_01725); 2,3-bisphosphoglycerate-independent phosphoglycerate mutase: M1B72_09315.
  Ammonia <=> L-Glutamine. L-Glutamine + H2O <=> L-Glutamate + Ammonia (R00256, EC 3.5.1.2, 6.3.5.5). Catalysed by carbamoyl-phosphate synthase large subunit: carB; carbamoyl-phosphate synthase small subunit: carA; phosphoribosylformylglycinamidine synthase subunit PurQ / glutaminase: M1B72_10025.
  L-Proline <=> (S)-1-Pyrroline-5-carboxylate. L-Proline + NAD+ <=> (S)-1-Pyrroline-5-carboxylate + NADH + H+ (R01248, EC 1.5.1.2). Catalysed by pyrroline-5-carboxylate reductase: proC (M1B72_17230).
  L-Proline <=> (S)-1-Pyrroline-5-carboxylate. L-Proline + NADP+ <=> (S)-1-Pyrroline-5-carboxylate + NADPH + H+ (R01251, EC 1.5.1.2). Catalysed by pyrroline-5-carboxylate reductase: proC.
  L-Proline <=> (S)-1-Pyrroline-5-carboxylate. L-Proline + Quinone <=> (S)-1-Pyrroline-5-carboxylate + Hydroquinone (R01253, EC 1.5.5.2). Catalysed by RHH-type transcriptional regulator, proline utilization regulon repressor / proline dehydrogenase / delta 1-pyrroline-5-carboxylate dehydrogenase: pruA (M1B72_09615).
  ATP + Glycerol <=> ADP + sn-Glycerol 3-phosphate (R00847, EC 2.7.1.30). Catalysed by glycerol kinase: glpK (M1B72_17160).
  CDP-diacylglycerol <=> Phosphatidylserine. CDP-diacylglycerol + L-Serine <=> CMP + Phosphatidylserine (R01800, EC 2.7.8.8). Catalysed by CDP-diacylglycerol---serine O-phosphatidyltransferase: pssA (M1B72_13935).
  Phosphatidylserine <=> Phosphatidylethanolamine. Phosphatidylserine <=> Phosphatidylethanolamine + CO2 (R02055, EC 4.1.1.65). Catalysed by phosphatidylserine decarboxylase: M1B72_13940.
  Phosphatidate <=> CDP-diacylglycerol. CTP + Phosphatidate <=> Diphosphate + CDP-diacylglycerol (R01799, EC 2.7.7.41). Catalysed by phosphatidate cytidylyltransferase: M1B72_13975.
  Phosphatidate <=> 1-Acyl-sn-glycerol 3-phosphate. Phosphatidate + CoA <=> 1-Acyl-sn-glycerol 3-phosphate + Acyl-CoA (R02241, EC 2.3.1.51). Catalysed by 1-acyl-sn-glycerol-3-phosphate acyltransferase: M1B72_00540, M1B72_12310, M1B72_21830.
  1,2-Diacyl-sn-glycerol <=> Phosphatidate. ATP + 1,2-Diacyl-sn-glycerol <=> ADP + Phosphatidate (R02240, EC 2.7.1.107). Catalysed by diacylglycerol kinase (ATP): M1B72_17380.
  ADP <=> ATP. ATP + NDP <=> ADP + Nucleoside triphosphate (R00331, EC 2.7.4.6). Catalysed by nucleoside-diphosphate kinase: ndk (M1B72_08170).
  L-Glutamate 5-semialdehyde <=> L-Glutamyl 5-phosphate. L-Glutamate 5-semialdehyde + Orthophosphate + NADP+ <=> L-Glutamyl 5-phosphate + NADPH + H+ (R03313, EC 1.2.1.41). Catalysed by glutamate-5-semialdehyde dehydrogenase: M1B72_01705.
  N-Acetyl-L-glutamate 5-semialdehyde <=> N-Acetyl-L-glutamate 5-phosphate. N-Acetyl-L-glutamate 5-semialdehyde + Orthophosphate + NADP+ <=> N-Acetyl-L-glutamate 5-phosphate + NADPH + H+ (R03443, EC 1.2.1.38). Catalysed by N-acetyl-gamma-glutamyl-phosphate reductase: argC (M1B72_04285).
  sn-Glycerol 3-phosphate <=> Glycerone phosphate. sn-Glycerol 3-phosphate + NAD+ <=> Glycerone phosphate + NADH + H+ (R00842, EC 1.1.1.94). Catalysed by glycerol-3-phosphate dehydrogenase (NAD(P)+): M1B72_00115.
  sn-Glycerol 3-phosphate <=> Glycerone phosphate. sn-Glycerol 3-phosphate + NADP+ <=> Glycerone phosphate + NADPH + H+ (R00844, EC 1.1.1.94). Catalysed by glycerol-3-phosphate dehydrogenase (NAD(P)+): M1B72_00115.
  sn-Glycerol 3-phosphate <=> Glycerone phosphate. sn-Glycerol 3-phosphate + FAD <=> Glycerone phosphate + FADH2 (R00848, EC 1.1.5.3). Catalysed by glycerol-3-phosphate dehydrogenase: M1B72_17155.
  sn-Glycerol 3-phosphate <=> 1-Acyl-sn-glycerol 3-phosphate. Acyl phosphate + sn-Glycerol 3-phosphate <=> 1-Acyl-sn-glycerol 3-phosphate + Orthophosphate (R12241, EC 2.3.1.275). Catalysed by acyl phosphate:glycerol-3-phosphate acyltransferase: plsY (M1B72_18830).
  D-Ribulose 5-phosphate <=> D-Xylulose 5-phosphate (R01529, EC 5.1.3.1). Catalysed by ribulose-phosphate 3-epimerase: rpe (M1B72_02915).
  2-Polyprenyl-6-methoxy-1,4-benzoquinone <=> 2-Polyprenyl-3-methyl-6-methoxy-1,4-benzoquinone. 2-Polyprenyl-6-methoxy-1,4-benzoquinone + S-Adenosyl-L-methionine <=> 2-Polyprenyl-3-methyl-6-methoxy-1,4-benzoquinone + S-Adenosyl-L-homocysteine (R08774). Catalysed by demethylmenaquinone methyltransferase / 2-methoxy-6-polyprenyl-1,4-benzoquinol methylase: ubiE.
  D-Fructose 6-phosphate <=> D-Fructose 1,6-bisphosphate. ATP + D-Fructose 6-phosphate <=> ADP + D-Fructose 1,6-bisphosphate (R00756, EC 2.7.1.11). Catalysed by 6-phosphofructokinase 1: pfkA (M1B72_12280); ATP-dependent phosphofructokinase / diphosphate-dependent phosphofructokinase: M1B72_14290, M1B72_15265.
  D-Fructose 1,6-bisphosphate <=> Glycerone phosphate + D-Glyceraldehyde 3-phosphate (R01068, EC 4.1.2.13). Catalysed by fructose-bisphosphate aldolase, class II: M1B72_17340.
  D-Glyceraldehyde 3-phosphate <=> Glycerone phosphate (R01015, EC 5.3.1.1). Catalysed by triosephosphate isomerase (TIM): tpiA (M1B72_09985).
  D-Glyceraldehyde 3-phosphate <=> 3-Phospho-D-glyceroyl phosphate. D-Glyceraldehyde 3-phosphate + Orthophosphate + NAD+ <=> 3-Phospho-D-glyceroyl phosphate + NADH + H+ (R01061, EC 1.2.1.12). Catalysed by glyceraldehyde 3-phosphate dehydrogenase (phosphorylating): M1B72_01655, gap (M1B72_09995).
  D-Glyceraldehyde 3-phosphate + D-Fructose 6-phosphate <=> D-Erythrose 4-phosphate + D-Xylulose 5-phosphate. D-Fructose 6-phosphate + D-Glyceraldehyde 3-phosphate <=> D-Erythrose 4-phosphate + D-Xylulose 5-phosphate (R01067, EC 2.2.1.1). Catalysed by transketolase: tkt (M1B72_06600), M1B72_20550, M1B72_20555.
  D-Glyceraldehyde 3-phosphate + Sedoheptulose 7-phosphate <=> D-Xylulose 5-phosphate + D-Ribose 5-phosphate. Sedoheptulose 7-phosphate + D-Glyceraldehyde 3-phosphate <=> D-Ribose 5-phosphate + D-Xylulose 5-phosphate (R01641, EC 2.2.1.1). Catalysed by transketolase: tkt, M1B72_20550, M1B72_20555.
  D-Ribose 5-phosphate <=> 5-Phospho-alpha-D-ribose 1-diphosphate. ATP + D-Ribose 5-phosphate <=> AMP + 5-Phospho-alpha-D-ribose 1-diphosphate (R01049, EC 2.7.6.1). Catalysed by ribose-phosphate pyrophosphokinase: M1B72_14065.
  D-Ribose 5-phosphate <=> D-Ribulose 5-phosphate (R01056, EC 5.3.1.6). Catalysed by ribose 5-phosphate isomerase B: rpiB (M1B72_15630).
  D-Glyceraldehyde 3-phosphate + Sedoheptulose 7-phosphate <=> D-Erythrose 4-phosphate + D-Fructose 6-phosphate. Sedoheptulose 7-phosphate + D-Glyceraldehyde 3-phosphate <=> D-Erythrose 4-phosphate + D-Fructose 6-phosphate (R08575, EC 2.2.1.2). Catalysed by transaldolase: M1B72_06605, fsa (M1B72_18635).
  D-Fructose 6-phosphate <=> D-Fructose 1,6-bisphosphate. D-Fructose 1,6-bisphosphate + H2O <=> D-Fructose 6-phosphate + Orthophosphate (R00762, EC 3.1.3.11). Catalysed by fructose-1,6-bisphosphatase I: M1B72_09620.
  D-Fructose 6-phosphate <=> D-Fructose 1,6-bisphosphate. Diphosphate + D-Fructose 6-phosphate <=> Orthophosphate + D-Fructose 1,6-bisphosphate (R00764, EC 2.7.1.90). Catalysed by ATP-dependent phosphofructokinase / diphosphate-dependent phosphofructokinase: M1B72_14290, M1B72_15265.
  2-Oxoadipate <=> Glutaryl-CoA. 2-Oxoadipate + CoA + NAD+ <=> Glutaryl-CoA + CO2 + NADH + H+ (R01933, EC 1.2.1.-). Catalysed by dihydrolipoyl dehydrogenase: lpdA; 2-oxoglutarate dehydrogenase E2 component (dihydrolipoamide succinyltransferase): odhB.
  Indole <=> L-Tryptophan. L-Serine + Indole <=> L-Tryptophan + H2O (R00674, EC 4.2.1.20). Catalysed by tryptophan synthase alpha chain: trpA; tryptophan synthase beta chain: trpB; tryptophan synthase beta chain: M1B72_12085.
  L-Arginine <=> Urea + L-Ornithine. L-Arginine + H2O <=> L-Ornithine + Urea (R00551, EC 3.5.3.1). Catalysed by arginase: rocF (M1B72_09345).
  L-Arginine <=> Agmatine. L-Arginine <=> Agmatine + CO2 (R00566, EC 4.1.1.19). Catalysed by arginine decarboxylase: speA (M1B72_14750).
  Agmatine <=> N-Carbamoylputrescine. Agmatine + H2O <=> N-Carbamoylputrescine + Ammonia (R01416, EC 3.5.3.12). Catalysed by agmatine deiminase: M1B72_12395.
  Agmatine <=> N1-[(S)-3-amino-3-carboxypropyl]agmatine. N1-[(S)-3-amino-3-carboxypropyl]agmatine + NADP+ + H2O <=> Agmatine + L-Aspartate 4-semialdehyde + NADPH + H+ (R13291, EC 1.5.1.55). Catalysed by carboxyaminopropylagmatine dehydrogenase: M1B72_14760.
  N1-[(S)-3-amino-3-carboxypropyl]agmatine <=> N1-(3-Aminopropyl)agmatine. N1-[(S)-3-amino-3-carboxypropyl]agmatine <=> N1-(3-Aminopropyl)agmatine + CO2 (R13284, EC 4.1.1.127). Catalysed by carboxyaminopropylagmatine decarboxylase: nspC (M1B72_14755).
  Prephenate <=> 3-(4-Hydroxyphenyl)pyruvate. Prephenate + NAD+ <=> 3-(4-Hydroxyphenyl)pyruvate + CO2 + NADH + H+ (R01728, EC 1.3.1.12). Catalysed by prephenate dehydrogenase: M1B72_16485.
  Isocitrate <=> Oxalosuccinate. Isocitrate + NADP+ <=> Oxalosuccinate + NADPH + H+ (R01899, EC 1.1.1.42). Catalysed by isocitrate dehydrogenase: M1B72_14680.
  Oxalosuccinate <=> 2-Oxoglutarate. Oxalosuccinate <=> 2-Oxoglutarate + CO2 (R00268, EC 1.1.1.42). Catalysed by isocitrate dehydrogenase: M1B72_14680.
  (S)-Malate <=> Fumarate. (S)-Malate <=> Fumarate + H2O (R01082, EC 4.2.1.2). Catalysed by fumarate hydratase, class I: M1B72_04155.
  alpha-D-Glucose 6-phosphate <=> beta-D-Glucose 6-phosphate (R02739, EC 5.3.1.9). Catalysed by glucose-6-phosphate isomerase: M1B72_03565.
  alpha-D-Glucose 6-phosphate <=> beta-D-Fructose 6-phosphate (R02740, EC 5.3.1.9). Catalysed by glucose-6-phosphate isomerase: M1B72_03565.
  alpha-D-Glucose 6-phosphate <=> D-Fructose 6-phosphate (R13199, EC 5.3.1.9). Catalysed by glucose-6-phosphate isomerase: M1B72_03565.
  D-Glucose 6-phosphate <=> D-Glucose. ATP + D-Glucose <=> ADP + D-Glucose 6-phosphate (R00299, EC 2.7.1.2). Catalysed by glucokinase: glk (M1B72_11855); glucokinase: M1B72_06335.
  D-Glucose 6-phosphate <=> D-Fructose 6-phosphate (R00771, EC 5.3.1.9). Catalysed by glucose-6-phosphate isomerase: M1B72_03565.
  1D-myo-Inositol 3-phosphate <=> myo-Inositol. 1D-myo-Inositol 3-phosphate + H2O <=> myo-Inositol + Orthophosphate (R01187, EC 3.1.3.25). Catalysed by myo-inositol-1(or 4)-monophosphatase: M1B72_07450.
  Starch <=> D-Glucose 1-phosphate. Starch + Orthophosphate <=> Amylose + D-Glucose 1-phosphate (R02111, EC 2.4.1.1). Catalysed by glycogen phosphorylase: glgP (M1B72_01510), M1B72_10510, M1B72_12270; 4-alpha-glucanotransferase: malQ (M1B72_17310).
  Starch <=> Maltose + Dextrin. Starch <=> Dextrin + Maltose (R02112, EC 3.2.1.1). Catalysed by maltose alpha-D-glucosyltransferase / alpha-amylase: treS (M1B72_21655).
  Maltodextrin <=> Maltose. Maltodextrin + H2O <=> Maltose (R11262, EC 3.2.1.1). Catalysed by maltose alpha-D-glucosyltransferase / alpha-amylase: treS.
  L-Homoserine <=> O-Succinyl-L-homoserine. Succinyl-CoA + L-Homoserine <=> CoA + O-Succinyl-L-homoserine (R01777, EC 2.3.1.46). Catalysed by homoserine O-acetyltransferase/O-succinyltransferase: M1B72_20095.
  Succinate <=> Succinyl-CoA. ATP + Succinate + CoA <=> ADP + Orthophosphate + Succinyl-CoA (R00405, EC 6.2.1.5). Catalysed by succinyl-CoA synthetase alpha subunit: sucD (M1B72_16335), sucD (M1B72_20655); succinyl-CoA synthetase beta subunit: sucC (M1B72_16340), sucC (M1B72_20650).
  Succinate <=> Fumarate. Quinone + Succinate <=> Hydroquinone + Fumarate (R02164, EC 1.3.5.1). Catalysed by succinate dehydrogenase flavoprotein subunit: M1B72_16870; succinate dehydrogenase iron-sulfur subunit: M1B72_16865; succinate dehydrogenase cytochrome b subunit: M1B72_16875.
  Succinate <=> Fumarate. Succinate + 2 Ferricytochrome c <=> Fumarate + 2 Ferrocytochrome c (R13137, EC 1.3.2.4). Catalysed by fumarate reductase (cytochrome): M1B72_00310, M1B72_19080.
  L-Threonine <=> Glycine. L-Threonine <=> Glycine + Acetaldehyde (R00751, EC 4.1.2.48). Catalysed by threonine aldolase: ltaE (M1B72_03560), M1B72_09480.
  L-Threonine <=> 2-Oxobutanoate. L-Threonine <=> 2-Oxobutanoate + Ammonia (R00996, EC 4.3.1.19). Catalysed by threonine dehydratase: ilvA.
  dTDP-4-oxo-alpha-D-xylose <=> dTDP-4-oxo-2-deoxy-alpha-D-pentos-2-ene. dTDP-4-oxo-alpha-D-xylose <=> dTDP-4-oxo-2-deoxy-alpha-D-pentos-2-ene + H2O (R11473, EC 4.2.1.-). Catalysed by dTDP-4-oxo-alpha-D-xylose 2,3-dehydratase: M1B72_16740.
  Fe-coproporphyrin III <=> Coproporphyrin III. Fe-coproporphyrin III + 2 H+ <=> Coproporphyrin III + Fe2+ (R11329, EC 4.99.1.9). Catalysed by protoporphyrin/coproporphyrin ferrochelatase: hemH.
  Aminofructose 6-phosphate <=> Iminoerythrose 4-phosphate. Aminofructose 6-phosphate + D-Ribose 5-phosphate <=> Iminoerythrose 4-phosphate + Sedoheptulose 7-phosphate (R06590, EC 2.2.1.1). Catalysed by transketolase: tkt, M1B72_20550, M1B72_20555.
  AMP <=> ADP. ATP + AMP <=> 2 ADP (R00127, EC 2.7.4.3). Catalysed by adenylate kinase: M1B72_04510.
  IMP <=> 1-(5'-Phosphoribosyl)-5-formamido-4-imidazolecarboxamide. IMP + H2O <=> 1-(5'-Phosphoribosyl)-5-formamido-4-imidazolecarboxamide (R01127, EC 3.5.4.10). Catalysed by phosphoribosylaminoimidazolecarboxamide formyltransferase / IMP cyclohydrolase: purH (M1B72_03285).
  IMP <=> Xanthosine 5'-phosphate. IMP + NAD+ + H2O <=> Xanthosine 5'-phosphate + NADH + H+ (R01130, EC 1.1.1.205). Catalysed by IMP dehydrogenase: guaB (M1B72_17855).
  Xanthosine 5'-phosphate <=> Xanthine. Xanthosine 5'-phosphate + Diphosphate <=> Xanthine + 5-Phospho-alpha-D-ribose 1-diphosphate (R02142, EC 2.4.2.8). Catalysed by hypoxanthine phosphoribosyltransferase: M1B72_19025.
  Xanthosine 5'-phosphate <=> Xanthosine. Xanthosine 5'-phosphate + H2O <=> Xanthosine + Orthophosphate (R02719, EC 3.1.3.5). Catalysed by 5'/3'-nucleotidase: surE (M1B72_13610).
  Xanthosine <=> Xanthine. Xanthosine + Orthophosphate <=> Xanthine + alpha-D-Ribose 1-phosphate (R02297, EC 2.4.2.1). Catalysed by purine/pyrimidine-nucleoside phosphorylase: M1B72_15485.
  Sulfate <=> Adenylyl sulfate. ATP + Sulfate <=> Diphosphate + Adenylyl sulfate (R00529, EC 2.7.7.4). Catalysed by bifunctional enzyme CysN/CysC: M1B72_05135; sulfate adenylyltransferase subunit 1: cysN (M1B72_09885); sulfate adenylyltransferase subunit 2: M1B72_05140, cysD (M1B72_09880).
  L-Asparagine <=> L-Aspartate. ATP + L-Aspartate + L-Glutamine + H2O <=> AMP + Diphosphate + L-Asparagine + L-Glutamate (R00578, EC 6.3.5.4). Catalysed by asparagine synthase (glutamine-hydrolysing): asnB (M1B72_01960), asnB (M1B72_04915), asnB (M1B72_07965).
  N-Acetylornithine <=> L-Ornithine. N-Acetylornithine + H2O <=> Acetate + L-Ornithine (R00669, EC 3.5.1.16). Catalysed by acetylornithine deacetylase: M1B72_16065.
  Ethanol <=> Acetaldehyde. Ethanol + NADP+ <=> Acetaldehyde + NADPH + H+ (R00746, EC 1.1.1.2). Catalysed by alcohol dehydrogenase (NADP+): M1B72_19725.
  Ethanol <=> Acetaldehyde. Ethanol + NAD+ <=> Acetaldehyde + NADH + H+ (R00754, EC 1.1.1.1). Catalysed by alcohol dehydrogenase: M1B72_06475.
  5-Phosphoribosylamine <=> 5-Phospho-alpha-D-ribose 1-diphosphate. 5-Phosphoribosylamine + Diphosphate + L-Glutamate <=> L-Glutamine + 5-Phospho-alpha-D-ribose 1-diphosphate + H2O (R01072, EC 2.4.2.14). Catalysed by amidophosphoribosyltransferase: purF (M1B72_10030).
  L-Leucine <=> 4-Methyl-2-oxopentanoate. L-Leucine + 2-Oxoglutarate <=> 4-Methyl-2-oxopentanoate + L-Glutamate (R01090, EC 2.6.1.42). Catalysed by branched-chain amino acid aminotransferase: M1B72_18845.
  Butanoyl-CoA <=> Crotonoyl-CoA. Butanoyl-CoA + FAD <=> FADH2 + Crotonoyl-CoA (R01175, EC 1.3.8.1). Catalysed by butyryl-CoA dehydrogenase: M1B72_06810, M1B72_06830.
  beta-D-Glucose <=> beta-D-Glucose 6-phosphate. ATP + beta-D-Glucose <=> ADP + beta-D-Glucose 6-phosphate (R01600, EC 2.7.1.2). Catalysed by glucokinase: glk; glucokinase: M1B72_06335.
  Apo-[acyl-carrier protein] <=> Acyl-carrier protein. CoA + Apo-[acyl-carrier protein] <=> Adenosine 3',5'-bisphosphate + Acyl-carrier protein (R01625, EC 2.7.8.7). Catalysed by holo-[acyl-carrier protein] synthase: M1B72_06010.
  alpha-D-Glucose <=> alpha-D-Glucose 6-phosphate. ATP + alpha-D-Glucose <=> ADP + alpha-D-Glucose 6-phosphate (R01786, EC 2.7.1.2). Catalysed by glucokinase: glk; glucokinase: M1B72_06335.
  N-Acetylornithine <=> N-Acetyl-L-glutamate 5-semialdehyde. N-Acetylornithine + 2-Oxoglutarate <=> N-Acetyl-L-glutamate 5-semialdehyde + L-Glutamate (R02283, EC 2.6.1.11). Catalysed by acetylornithine/N-succinyldiaminopimelate aminotransferase: M1B72_02410.
  (S)-3-Hydroxybutanoyl-CoA <=> Crotonoyl-CoA. (S)-3-Hydroxybutanoyl-CoA <=> Crotonoyl-CoA + H2O (R03026, EC 4.2.1.150). Catalysed by short-chain-enoyl-CoA hydratase: M1B72_05575, M1B72_06805.
  (S)-2-Methylbutanoyl-CoA <=> 2-Methylbut-2-enoyl-CoA. (S)-2-Methylbutanoyl-CoA + Acceptor <=> 2-Methylbut-2-enoyl-CoA + Reduced acceptor (R03172, EC 1.3.8.1). Catalysed by butyryl-CoA dehydrogenase: M1B72_06810, M1B72_06830.
  5-Phosphoribosylamine <=> 5'-Phosphoribosylglycinamide. ATP + 5-Phosphoribosylamine + Glycine <=> ADP + Orthophosphate + 5'-Phosphoribosylglycinamide (R04144, EC 6.3.4.13). Catalysed by phosphoribosylamine---glycine ligase: purD (M1B72_03290).
  5'-Phosphoribosylglycinamide <=> 5'-Phosphoribosyl-N-formylglycinamide. 10-Formyltetrahydrofolate + 5'-Phosphoribosylglycinamide <=> Tetrahydrofolate + 5'-Phosphoribosyl-N-formylglycinamide (R04325, EC 2.1.2.2). Catalysed by phosphoribosylglycinamide formyltransferase 1: purN (M1B72_09670).
  5'-Phosphoribosyl-N-formylglycinamide <=> 2-(Formamido)-N1-(5'-phosphoribosyl)acetamidine. ATP + 5'-Phosphoribosyl-N-formylglycinamide + L-Glutamine + H2O <=> ADP + Orthophosphate + 2-(Formamido)-N1-(5'-phosphoribosyl)acetamidine + L-Glutamate (R04463, EC 6.3.5.3). Catalysed by phosphoribosylformylglycinamidine synthase subunit PurQ / glutaminase: M1B72_10025; phosphoribosylformylglycinamidine synthase subunit PurSL: M1B72_10020.
  2-(Formamido)-N1-(5'-phosphoribosyl)acetamidine <=> Aminoimidazole ribotide. ATP + 2-(Formamido)-N1-(5'-phosphoribosyl)acetamidine <=> ADP + Orthophosphate + Aminoimidazole ribotide (R04208, EC 6.3.3.1). Catalysed by phosphoribosylformylglycinamidine cyclo-ligase: purM (M1B72_09675).
  5-Carboxyamino-1-(5-phospho-D-ribosyl)imidazole <=> 1-(5-Phospho-D-ribosyl)-5-amino-4-imidazolecarboxylate (R07405, EC 5.4.99.18). Catalysed by 5-(carboxyamino)imidazole ribonucleotide mutase: purE (M1B72_03295).
  1-(5-Phospho-D-ribosyl)-5-amino-4-imidazolecarboxylate <=> 1-(5'-Phosphoribosyl)-5-amino-4-(N-succinocarboxamide)-imidazole. ATP + 1-(5-Phospho-D-ribosyl)-5-amino-4-imidazolecarboxylate + L-Aspartate <=> ADP + Orthophosphate + 1-(5'-Phosphoribosyl)-5-amino-4-(N-succinocarboxamide)-imidazole (R04591, EC 6.3.2.6). Catalysed by phosphoribosylaminoimidazole-succinocarboxamide synthase: M1B72_12595.
  1-(5'-Phosphoribosyl)-5-amino-4-(N-succinocarboxamide)-imidazole <=> 1-(5'-Phosphoribosyl)-5-amino-4-imidazolecarboxamide. 1-(5'-Phosphoribosyl)-5-amino-4-(N-succinocarboxamide)-imidazole <=> Fumarate + 1-(5'-Phosphoribosyl)-5-amino-4-imidazolecarboxamide (R04559, EC 4.3.2.2). Catalysed by adenylosuccinate lyase: purB (M1B72_10010).
  1-(5'-Phosphoribosyl)-5-amino-4-imidazolecarboxamide <=> 1-(5'-Phosphoribosyl)-5-formamido-4-imidazolecarboxamide. 10-Formyltetrahydrofolate + 1-(5'-Phosphoribosyl)-5-amino-4-imidazolecarboxamide <=> Tetrahydrofolate + 1-(5'-Phosphoribosyl)-5-formamido-4-imidazolecarboxamide (R04560, EC 2.1.2.3). Catalysed by phosphoribosylaminoimidazolecarboxamide formyltransferase / IMP cyclohydrolase: purH.
  5'-Phosphoribosylglycinamide <=> 5'-Phosphoribosyl-N-formylglycinamide. Formate + ATP + 5'-Phosphoribosylglycinamide <=> ADP + Orthophosphate + 5'-Phosphoribosyl-N-formylglycinamide (R06974, EC 6.3.1.21). Catalysed by phosphoribosylglycinamide formyltransferase 2: purT (M1B72_21515).
  2-Octaprenyl-6-methoxy-1,4-benzoquinone <=> 2-Octaprenyl-3-methyl-6-methoxy-1,4-benzoquinone. 2-Octaprenyl-6-methoxy-1,4-benzoquinone + S-Adenosyl-L-methionine <=> 2-Octaprenyl-3-methyl-6-methoxy-1,4-benzoquinone + S-Adenosyl-L-homocysteine (R04990). Catalysed by demethylmenaquinone methyltransferase / 2-methoxy-6-polyprenyl-1,4-benzoquinol methylase: ubiE.
  Diplopterol <=> Squalene. Squalene + H2O <=> Diplopterol (R07323, EC 4.2.1.129). Catalysed by squalene-hopene/tetraprenyl-beta-curcumene cyclase: shc (M1B72_17015).
  dTDP-6-deoxy-beta-L-talose <=> dTDP-L-rhamnose (R10279, EC 5.1.3.25). Catalysed by dTDP-L-rhamnose 4-epimerase: M1B72_08315.
  UDP-glucose <=> D-Glucose 1-phosphate. UTP + D-Glucose 1-phosphate <=> Diphosphate + UDP-glucose (R00289, EC 2.7.7.9). Catalysed by UTP--glucose-1-phosphate uridylyltransferase: galU (M1B72_07390).
  D-Fructose <=> D-Fructose 6-phosphate. ATP + D-Fructose <=> ADP + D-Fructose 6-phosphate (R00760, EC 2.7.1.4). Catalysed by fructokinase: M1B72_19980.
  UDP-glucose <=> alpha,alpha'-Trehalose 6-phosphate. UDP-glucose + alpha-D-Glucose 6-phosphate <=> UDP + alpha,alpha'-Trehalose 6-phosphate (R02737, EC 2.4.1.15). Catalysed by trehalose 6-phosphate synthase: M1B72_20465.
  alpha,alpha'-Trehalose 6-phosphate <=> alpha,alpha-Trehalose. alpha,alpha'-Trehalose 6-phosphate + H2O <=> alpha,alpha-Trehalose + Orthophosphate (R02778, EC 3.1.3.12). Catalysed by trehalose 6-phosphate phosphatase: otsB (M1B72_20460).
  Enzyme N6-(dihydrolipoyl)lysine + NAD+ <=> Enzyme N6-(lipoyl)lysine + NADH + H+ (R07618, EC 1.8.1.4). Catalysed by dihydrolipoyl dehydrogenase: lpdA.

Other genes on the map
  ppdK (M1B72_18470): pyruvate, phosphate dikinase [K01006; EC 2.7.9.1]
  plsX (M1B72_15660): phosphate acyltransferase PlsX [K03621; EC 2.3.1.274]
  M1B72_12400: carbon-nitrogen hydrolase [K12251; EC 3.5.1.53]
  M1B72_09340: hypothetical protein [K28013; EC 4.3.1.12]

Modules complete in this genome
  Lysine biosynthesis, DAP aminotransferase pathway, aspartate => lysine (M00527)
  Valine/isoleucine biosynthesis, pyruvate => valine / 2-oxobutanoate => isoleucine (M00019)
  Cysteine biosynthesis, serine => cysteine (M00021)
  Shikimate pathway, phosphoenolpyruvate + erythrose-4P => chorismate (M00022)
  Tryptophan biosynthesis, chorismate => tryptophan (M00023)
  Leucine biosynthesis, 2-oxoisovalerate => 2-oxoisocaproate (M00432)
  Siroheme biosynthesis, glutamyl-tRNA => siroheme (M00846)
  dTDP-L-Rha biosynthesis, Glc-1P => dTDP-L-Rha (M00793)

Related pathways
  Glycolysis / Gluconeogenesis; Citrate cycle (TCA cycle); Pentose phosphate pathway; Ascorbate and aldarate metabolism; Ubiquinone and other terpenoid-quinone biosynthesis; Arginine biosynthesis; Purine metabolism; Alanine, aspartate and glutamate metabolism; Glycine, serine and threonine metabolism; Monobactam biosynthesis; Cysteine and methionine metabolism; Valine, leucine and isoleucine degradation; Valine, leucine and isoleucine biosynthesis; Lysine biosynthesis; Carbapenem biosynthesis; Prodigiosin biosynthesis; Histidine metabolism; Tryptophan metabolism; Phenylalanine, tyrosine and tryptophan biosynthesis; Novobiocin biosynthesis; Starch and sucrose metabolism; Streptomycin biosynthesis; Polyketide sugar unit biosynthesis; Acarbose and validamycin biosynthesis; Glycerophospholipid metabolism; alpha-Linolenic acid metabolism; Glyoxylate and dicarboxylate metabolism; Butanoate metabolism; Riboflavin metabolism; Pantothenate and CoA biosynthesis; Porphyrin metabolism; Terpenoid backbone biosynthesis; Sesquiterpenoid and triterpenoid biosynthesis; Biosynthesis of various plant secondary metabolites; Biosynthesis of vancomycin group antibiotics
